methylglyoxal degradation V in an organism or community that the file does not name
Subsystem of GCF_000203855.3_ASM20385v3_genomic (zimmmermann-kogadeeva-group/GEMsembler), a genome-scale metabolic model of an organism or community that the file does not name. It holds 6 reactions and 7 genes.

reaction | equation | compartment | EC | gene rule | PMID
rxn04937_c0: lactaldehyde:NADP+ oxidoreductase | NADP + Lactaldehyde ⇌ H+ + NADPH + 2-Oxopropanal | cytosol | 1.1.1.283 | NC_004567.2_3018741_3017896 or NC_004567.2_2497197_2496394 or NC_004567.2_203381_204208 or NC_004567.2_2496306_2495539 or NC_004567.2_119746_120546 | -
rxn00149_c0: Pyruvaldehyde:NAD+ oxidoreductase | H2O + NAD + 2-Oxopropanal → 2 H+ + Pyruvate + NADH | cytosol | 1.2.1.22 | NC_004567.2_2751340_2752707 | -
rxn01618_c0: (S)-Lactaldehyde:NADP+ oxidoreductase | H+ + NADPH + 2-Oxopropanal → NADP + L-Lactaldehyde | cytosol | 1.1.1.283 | NC_004567.2_3018741_3017896 or NC_004567.2_2497197_2496394 or NC_004567.2_203381_204208 or NC_004567.2_2496306_2495539 or NC_004567.2_119746_120546 | -
rxn01053_c0: (S)-lactaldehyde:NAD+ oxidoreductase | H2O + NAD + L-Lactaldehyde → 2 H+ + NADH + L-Lactate | cytosol | 1.2.1.21 | NC_004567.2_2751340_2752707 | -
rxn00145_c0: (S)-Lactate:ferricytochrome-c 2-oxidoreductase | 2 Cytochrome c3+ + L-Lactate → 2 H+ + Pyruvate + 2 Cytochrome c2+ | cytosol | 1.1.2.3 | NC_004567.2_3203866_3202775 | -
rxn15660_c0: lactaldehyde:NADP+ oxidoreductase | NADP + D-Lactaldehyde ⇌ H+ + NADPH + 2-Oxopropanal | cytosol | 1.1.1.283 | NC_004567.2_3018741_3017896 or NC_004567.2_2497197_2496394 or NC_004567.2_203381_204208 or NC_004567.2_2496306_2495539 or NC_004567.2_119746_120546 | -

Genes: NC_004567.2_3203866_3202775, NC_004567.2_2751340_2752707, NC_004567.2_3018741_3017896, NC_004567.2_2497197_2496394, NC_004567.2_203381_204208, NC_004567.2_2496306_2495539, NC_004567.2_119746_120546